One subsystem of iFF708 (Sophlechim/Modelagem-in-silico-de-plataformas-microbianas-em-escala-gen-mica), a genome-scale metabolic model of Saccharomyces cerevisiae S288C: 9 reactions and 4 genes.

1. Spontaneous conversion
   L-glutamate 5-semialdehyde_C5H9NO3 <=> (S)-1-pyrroline-5-carboxylate_C5H7NO2  (mitochondrion)

2. Proline oxidase, mitochondrial, EC 1.5.99.8
   L-proline_C5H9NO2 + NAD(+)_C21H27N7O14P2 => (S)-1-pyrroline-5-carboxylate_C5H7NO2 + NADH_C21H29N7O14P2  (mitochondrion)
   Genes: PUT1 [YLR142W]

3. Glutamate 5-kinase, EC 2.7.2.11
   L-glutamate_C5H9NO4 + ATP_C10H16N5O13P3 => D-alpha-glutamyl phosphate_C5H10NO7P + ADP_C10H15N5O10P2  (cytosol)
   Genes: PRO1 [YDR300C]

4. Gamma-glutamyl phosphate reductase, EC 1.2.1.41
   D-alpha-glutamyl phosphate_C5H10NO7P + NADH_C21H29N7O14P2 => phosphate_H3O4P + L-glutamate 5-semialdehyde_C5H9NO3 + NAD(+)_C21H27N7O14P2  (cytosol)
   Genes: PRO2 [YOR323C]

5. Spontaneous conversion
   L-glutamate 5-semialdehyde_C5H9NO3 <=> (S)-1-pyrroline-5-carboxylate_C5H7NO2  (cytosol)

6. Pyrroline-5-carboxylate reductase, EC 1.5.1.2
   NADPH_C21H30N7O17P3 + (S)-1-pyrroline-5-carboxylate_C5H7NO2 => L-proline_C5H9NO2 + NADP(+)_C21H28N7O17P3  (cytosol)
   Genes: PRO3 [YER023W]

7. Gamma-glutamyl phosphate reductase, EC 1.2.1.41
   D-alpha-glutamyl phosphate_C5H10NO7P + NADPH_C21H30N7O17P3 => NADP(+)_C21H28N7O17P3 + phosphate_H3O4P + L-glutamate 5-semialdehyde_C5H9NO3  (cytosol)
   Genes: PRO2 [YOR323C]

8. Pyrroline-5-carboxylate reductase, EC 1.5.1.2
   NADPH_C21H30N7O17P3 + L-1-pyrroline-3-hydroxy-5-carboxylate_C5H7NO3 => NADP(+)_C21H28N7O17P3 + trans-4-hydroxy-L-proline_C5H9NO3  (cytosol)
   Genes: PRO3 [YER023W]

9. Pyrroline-5-carboxylate reductase, EC 1.5.1.2
   NADH_C21H29N7O14P2 + L-1-pyrroline-3-hydroxy-5-carboxylate_C5H7NO3 => trans-4-hydroxy-L-proline_C5H9NO3 + NAD(+)_C21H27N7O14P2  (cytosol)
   Genes: PRO3 [YER023W]

Genes: PRO2, PUT1, PRO1, PRO3

Subsystem: Proline biosynthesis